# Phospholipid Biosynthesis CL(15:0cycw5/19:0cycw7/15:0cycw5/17:0cycw7) (SMP0001203, PW001187)

Organism: Escherichia coli
Category: Metabolite Pathway / Metabolic

## Summary
Phospholipids are membrane components in E. coli. The major phospholipids of E. coli are phosphatidylethanolamine, phosphatidylglycerol, and cardiolipin. All phospholipids contain sn-glycerol-3-phosphate esterified with fatty acids at the sn-1 and sn-2 positions. The reaction starts from a glycerone phosphate (dihydroxyacetone phosphate) produced in glycolysis. The glycerone phosphate is transformed into an sn-glycerol 3-phosphate (glycerol 3 phosphate) by NADPH-driven glycerol-3-phosphate dehydrogenase. sn-Glycerol 3-phosphate is transformed to a 1-acyl-sn-glycerol 3-phosphate (lysophosphatidic acid). This can be achieved by an sn-glycerol-3-phosphate acyltransferase that interacts either with a long-chain acyl-CoA or with an acyl-[acp]. The 1-acyl-sn-glycerol 3-phosphate is transformed into a 1,2-diacyl-sn-glycerol 3-phosphate (phosphatidic acid) through a 1-acylglycerol-3-phosphate O-acyltransferase. This compound is then converted into a CPD-diacylglycerol through a CTP phosphatidate cytididyltransferase. CPD-diacylglycerol can be transformed either into an L-1-phosphatidylserine or an L-1-phosphatidylglycerol-phosphate through a phosphatidylserine synthase or a phosphatidylglycerophosphate synthase, respectively. The L-1-phosphatidylserine transforms into L-1-phosphatidylethanolamine through a phosphatidylserine decarboxylase. On the other hand, L-1-phosphatidylglycerol-phosphate gets transformed into an L-1-phosphatidyl-glycerol through a phosphatidylglycerophosphatase. These 2 products combine to produce a cardiolipin and an ethanolamine. The L-1 phosphatidyl-glycerol can also interact with cardiolipin synthase resulting in a glycerol and a cardiolipin.

## Reactions
1. Dihydroxyacetone phosphate + Hydrogen Ion + NADPH => NADP + Glycerol 3-phosphate; catalysed by glycerol-3-phosphate dehydrogenase (aerobic) (gpsA); EC 1.1.1.94
2. Acyl carrier protein (acpP) + Glycerol 3-phosphate => Acyl carrier protein (acpP) + LPA(18:1(9Z)/0:0); catalysed by Glycerol-3-phosphate acyltransferase (plsB)
3. LPA(18:1(9Z)/0:0) + Stearoyl-CoA => Coenzyme A + DG(19:1(9Z)/18:1(9Z)/0:0); catalysed by 1-acyl-sn-glycerol-3-phosphate acyltransferase (plsC)
4. Cytidine triphosphate + Hydrogen Ion + DG(19:1(9Z)/18:1(9Z)/0:0) => CDP-DG(19:1(9Z)/18:1(9Z)) + Pyrophosphate; catalysed by Phosphatidate cytidylyltransferase (cdsA)
5. CDP-DG(19:1(9Z)/18:1(9Z)) + Glycerol 3-phosphate => Cytidine monophosphate + Hydrogen Ion + PGP(18:1(9Z)/18:1(9Z)); catalysed by CDP-diacylglycerol--glycerol-3-phosphate 3-phosphatidyltransferase (pgsA)
6. CDP-DG(19:1(9Z)/18:1(9Z)) + L-Serine => Cytidine monophosphate + Hydrogen Ion + PS(19:iso/18:1(9Z)); catalysed by CDP-diacylglycerol--serine O-phosphatidyltransferase (pssA)
7. Acyl carrier protein (acpP) + LPA(18:1(9Z)/0:0) => Acyl carrier protein (acpP) + DG(19:1(9Z)/18:1(9Z)/0:0); catalysed by 1-acyl-sn-glycerol-3-phosphate acyltransferase (plsC)
8. Octadecenoyl-CoA (N-C18:1CoA) + Glycerol 3-phosphate => Coenzyme A + LPA(18:1(9Z)/0:0); catalysed by Glycerol-3-phosphate acyltransferase (plsB)
9. Water + PGP(15:0/17:0cycw7c) => Phosphate + PG(15:0/17:0cycw7c); catalysed by phosphatidylglycerophosphatase (pgpB, pgpA); EC 3.1.3.27
10. Hydrogen ion + PS(15:0/19:iso) => PE(15:0/19:iso) + Carbon dioxide; catalysed by Phosphatidylserine decarboxylase proenzyme (psd)
11. PE(15:0/19:iso) + PG(15:0/17:0cycw7c) => CL(15:0cyclo/19:0cycv8c/15:0cyclo/17:0cycw7c) + Ethanolamine; catalysed by cardiolipin synthase c (clsC)

## Linked pathways
glycolysis and pyruvate dehydrogenase (SMP00807)

## Proteins
1-acyl-sn-glycerol-3-phosphate acyltransferase (plsC, P26647); Glycerol-3-phosphate dehydrogenase [NAD(P)+] (gpsA, P0A6S7); Phosphatidylglycerophosphatase A (pgpA, P18200); CDP-diacylglycerol--serine O-phosphatidyltransferase (pssA, P23830); Acyl carrier protein (acpP, P0A6A8); Glycerol-3-phosphate acyltransferase (plsB, P0A7A7); CDP-diacylglycerol--glycerol-3-phosphate 3-phosphatidyltransferase (pgsA, P0ABF8); cardiolipin synthase c (clsC, P75919); Phosphatidate cytidylyltransferase (cdsA, P0ABG1); Phosphatidylserine decarboxylase proenzyme (psd, P0A8K1); Phosphatidylglycerophosphatase B (pgpB, P0A924)

## Metabolites
CDP-DG(19:1(9Z)/18:1(9Z)); CL(15:0cyclo/19:0cycv8c/15:0cyclo/17:0cycw7c); Carbon dioxide; Coenzyme A; Cytidine monophosphate; Cytidine triphosphate; DG(19:1(9Z)/18:1(9Z)/0:0); Dihydroxyacetone phosphate; Ethanolamine; Glycerol 3-phosphate; Hydrogen Ion; Hydrogen ion; L-Serine; LPA(18:1(9Z)/0:0); NADP; NADPH; Octadecenoyl-CoA (N-C18:1CoA); PE(15:0/19:iso); PG(15:0/17:0cycw7c); PGP(15:0/17:0cycw7c); PGP(18:1(9Z)/18:1(9Z)); PS(15:0/19:iso); PS(19:iso/18:1(9Z)); Phosphate; Pyrophosphate; Stearoyl-CoA; Water

## References
PMID 26443744, PMID 8041620, PMID 9278503, PMID 16738553, PMID 10074094, PMID 6251087, PMID 6997313, PMID 1557036, PMID 2995358, PMID 2002065, PMID 9205837, PMID 3042771, PMID 7610040, PMID 3003065, PMID 8195097, PMID 9097040, PMID 2846511, PMID 8940025